Riboflavin, FMN and FAD metabolism in [Mannheimia] succiniciproducens MBEL55E
Subsystem of Mannheimia succiniciproducens MBEL55E SEED model (ModelSEED/ProjectNotebooks), a genome-scale metabolic model of [Mannheimia] succiniciproducens MBEL55E. It holds 8 reactions and 6 genes.

1. GTP 7,8-8,9-dihydrolase (pyrophosphate-forming) (rxn00300), EC 3.5.4.25
   3 H2O + GTP -> PPi + Formate + H+ + 2,5-Diamino-6-(5'-phosphoribosylamino)-4-pyrimidineone  (cytosol)
   Genes: peg.1440

2. 2,5-Diamino-6-hydroxy-4-(5-phosphoribosylamino)-pyrimidine (rxn02475), EC 3.5.4.26
   H2O + H+ + 2,5-Diamino-6-(5'-phosphoribosylamino)-4-pyrimidineone -> NH3 + 5-Amino-6--5-phosphoribosylaminouracil  (cytosol)
   Genes: peg.1289

3. 5-amino-6-(5-phosphoribitylamino)uracil:NADP+ 1'-oxidoreductase (rxn02474), EC 1.1.1.193
   NADP + 5-Amino-6--5-phosphoribitylaminouracil <-> NADPH + H+ + 5-Amino-6--5-phosphoribosylaminouracil  (cytosol)
   Genes: peg.1289

4. 3,4-Dihydroxy-2-butanone 4-phosphate synthase (rxn05040), EC 4.1.99.12
   D-Ribulose5-phosphate -> Formate + H+ + 3-4-dihydroxy-2-butanone4-phosphate  (cytosol)
   Genes: peg.1440 and peg.165

5. 6,7-Dimethyl-8-(1-D-ribityl)lumazine:6,7-dimethyl-8-(1-D-ribityl) (rxn03080), EC 2.5.1.9
   4--1-D-Ribitylamino-5-aminouracil + 3-4-dihydroxy-2-butanone4-phosphate <-> 2 H2O + Phosphate + H+ + 6-7-Dimethyl-8--1-D-ribityllumazine  (cytosol)
   Genes: peg.916

6. 6,7-Dimethyl-8-(1-D-ribityl)lumazine:6,7-dimethyl-8-(1-D-ribityl) (rxn00048), EC 2.5.1.9
   2 6-7-Dimethyl-8--1-D-ribityllumazine -> Riboflavin + 4--1-D-Ribitylamino-5-aminouracil  (cytosol)
   Genes: peg.1233

7. ATP:riboflavin 5'-phosphotransferase (rxn00392), EC 2.7.1.26
   ATP + Riboflavin <-> ADP + FMN  (cytosol)
   Genes: peg.1643

8. ATP:FMN adenylyltransferase (rxn00122), EC 2.7.7.2
   ATP + FMN -> PPi + FAD  (cytosol)
   Genes: peg.1643